fatty acid beta-oxidation (peroxisome, yeast) in an organism or community that the file does not name
Subsystem of C_acetobutylicum (DriesClose/Validation-PaRMMoSaHN), a genome-scale metabolic model of an organism or community that the file does not name. It holds 19 reactions and 2 genes.

reaction | equation | compartment | EC | gene rule | PMID
Succinyl-CoA:acetyl-CoA C-acyltransferase | CoA + 3-Oxoadipyl-CoA → Acetyl-CoA + Succinyl-CoA | cytosol | 2.3.1.9, 2.3.1.16 | BCPNCO_14705 or BCPNCO_19510 | -
acetyl-CoA:propanoyl-CoA 2-C-acetyltransferase | Acetyl-CoA + Propionyl-CoA ⇌ CoA + 2-Methylacetoacetyl-CoA | cytosol | 2.3.1.9, 2.3.1.16 | BCPNCO_14705 or BCPNCO_19510 | -
butanoyl-CoA:acetyl-CoA C-butanoyltransferase | Acetyl-CoA + Butyryl-CoA ⇌ CoA + 3-Oxohexanoyl-CoA | cytosol | 2.3.1.9, 2.3.1.16 | BCPNCO_14705 or BCPNCO_19510 | -
Octanoyl-CoA:acetyl-CoA C-acyltransferase | Acetyl-CoA + Octanoyl-CoA ⇌ CoA + 3-Oxodecanoyl-CoA | cytosol | 2.3.1.9, 2.3.1.16 | BCPNCO_14705 or BCPNCO_19510 | -
myristoyl-CoA:acetylCoA C-myristoyltransferase | Acetyl-CoA + Myristoyl-CoA ⇌ CoA + 3-Oxopalmitoyl-CoA | cytosol | 2.3.1.9, 2.3.1.16 | BCPNCO_14705 or BCPNCO_19510 | -
Decanoyl-CoA:acetyl-CoA C-acyltransferase | Acetyl-CoA + Decanoyl-CoA ⇌ CoA + 3-Oxododecanoyl-CoA | cytosol | 2.3.1.9, 2.3.1.16 | BCPNCO_14705 or BCPNCO_19510 | -
Hexanoyl-CoA:acetyl-CoA C-acyltransferase | Acetyl-CoA + Hexanoyl-CoA ⇌ CoA + 3-Oxooctanoyl-CoA | cytosol | 2.3.1.9, 2.3.1.16 | BCPNCO_14705 or BCPNCO_19510 | -
rxn03796 | CoA + Benzoyl acetyl-CoA ⇌ H+ + Acetyl-CoA + Benzoyl-CoA | cytosol | 2.3.1.9, 2.3.1.16 | BCPNCO_14705 or BCPNCO_19510 | -
Acyl-CoA:acetyl-CoA C-acyltransferase | Acetyl-CoA + Acyl-CoA ⇌ CoA + 3-Oxoacyl-CoA | cytosol | 2.3.1.9, 2.3.1.16 | BCPNCO_14705 or BCPNCO_19510 | -
Lauroyl-CoA:acetyl-CoA C-acyltransferase | Acetyl-CoA + Lauroyl-CoA ⇌ CoA + 3-Oxotetradecanoyl-CoA | cytosol | 2.3.1.9, 2.3.1.16 | BCPNCO_14705 or BCPNCO_19510 | -
rxn07681 | Acetyl-CoA + OPC6-CoA ⇌ CoA + 3-Oxo-OPC8-CoA | cytosol | 2.3.1.9, 2.3.1.16 | BCPNCO_14705 or BCPNCO_19510 | -
rxn07685 | Acetyl-CoA + OPC4-CoA ⇌ CoA + 3-Oxo-OPC6-CoA | cytosol | 2.3.1.9, 2.3.1.16 | BCPNCO_14705 or BCPNCO_19510 | -
rxn07689 | Acetyl-CoA + (+)-7-Isojasmonic acid CoA ⇌ CoA + 3-Oxo-OPC4-CoA | cytosol | 2.3.1.9, 2.3.1.16 | BCPNCO_14705 or BCPNCO_19510 | -
rxn07727 | Acetyl-CoA + (4Z,7Z,10Z,13Z,16Z,19Z)-Docosahexaenoyl-CoA ⇌ CoA + (6Z,9Z,12Z,15Z,18Z,21Z)-3-Oxotetracosahexa-6,9,12,15,18,21-enoyl-CoA | cytosol | 2.3.1.9, 2.3.1.16 | BCPNCO_14705 or BCPNCO_19510 | -
rxn07743 | Acetyl-CoA + (4Z,7Z,10Z,13Z,16Z)-Docosapentaenoyl-CoA ⇌ CoA + (6Z,9Z,12Z,15Z,18Z)-3-Oxotetracosapenta-6,9,12,15,18-enoyl-CoA | cytosol | 2.3.1.9, 2.3.1.16 | BCPNCO_14705 or BCPNCO_19510 | -
7-methyl-3-oxo-6-octenoyl-CoA:acetyl-CoA C-acyltransferase | CoA + 7-Methyl-3-oxo-6-octenoyl-CoA ⇌ Acetyl-CoA + 5-Methylhex-4-enoyl-CoA | cytosol | 2.3.1.9, 2.3.1.16 | BCPNCO_14705 or BCPNCO_19510 | -
3-methylcrotonyl-CoA:acetyl-CoA C-acyltransferase | CoA + 5-Methyl-3-oxo-4-hexenoyl-CoA ⇌ H+ + Acetyl-CoA + Dimethylacryloyl-CoA | cytosol | 2.3.1.9, 2.3.1.16 | BCPNCO_14705 or BCPNCO_19510 | -
acetyl-CoA C-acyltransferase, putative / 3-ketoacyl-CoA thiolase, putative | CoA + 3alpha,7alpha-Dihydroxy-5beta-24-oxocholestanoyl-CoA → Propionyl-CoA + Chenodeoxyglycocholoyl-CoA | cytosol | 2.3.1.9, 2.3.1.16 | BCPNCO_14705 or BCPNCO_19510 | -
3-ketoacyl-CoA thiolase | CoA + 3-Oxostearoyl-CoA → H+ + Acetyl-CoA + Palmitoyl-CoA | cytosol | 2.3.1.9, 2.3.1.16 | BCPNCO_14705 or BCPNCO_19510 | -

Genes: BCPNCO_14705, BCPNCO_19510